One subsystem of AGORA2 Eubacterium siraeum V10Sc8a, a genome-scale metabolic model of Eubacterium siraeum V10Sc8a, version 2.01: 11 reactions and 12 genes.

- ATP + alpha-D-Ribose 5-phosphate <-> AMP + H+ + 5-Phospho-alpha-D-ribose 1-diphosphate in the cytosol. Phosphoribosylpyrophosphate Synthetase (EC 2.7.6.1), encoded by ES1_17370. MetaNetX MNXR103215.
- ATP + D-ribulose -> ADP + H+ + D-ribulose 5-phosphate(2-) in the cytosol. D-Ribulokinase (EC 2.7.1.47), encoded by ES1_23440.
- D-ribulose 5-phosphate(2-) <-> D-xylulose 5-phosphate(2-) in the cytosol. Ribulose 5-Phosphate 3-Epimerase (EC 5.1.3.1), encoded by ES1_25660. KEGG R01529; MetaNetX MNXR104083.
- alpha-D-Ribose 5-phosphate + D-xylulose 5-phosphate(2-) <-> Glyceraldehyde 3-phosphate + Sedoheptulose 7-phosphate in the cytosol. Transketolase (EC 2.2.1.1), encoded by 717961.3.2026_43.peg or 717961.3.2027_44.peg. MetaNetX MNXR104868.
- Glyceraldehyde 3-phosphate + Sedoheptulose 7-phosphate <-> D-Erythrose 4-phosphate + D-Fructose 6-phosphate in the cytosol. Transaldolase (EC 2.2.1.2), encoded by 717961.3.1828_41.peg. KEGG R01827; MetaNetX MNXR104715.
- Sedoheptulose 1,7-bisphosphate <-> Dihydroxyacetone phosphate + D-Erythrose 4-phosphate in the cytosol. Sedoheptulose 1,7-bisphosphate D-glyceraldehyde-3-phosphate-lyase (EC 4.1.2.13), encoded by ES1_19480. MetaNetX MNXR2186.
- D-Erythrose 4-phosphate + D-xylulose 5-phosphate(2-) <-> D-Fructose 6-phosphate + Glyceraldehyde 3-phosphate in the cytosol. Transketolase (EC 2.2.1.1), encoded by 717961.3.2026_43.peg or 717961.3.2027_44.peg. KEGG R01830; MetaNetX MNXR104869.
- ATP + Sedoheptulose 7-phosphate -> ADP + H+ + Sedoheptulose 1,7-bisphosphate in the cytosol. ATPSedoheptulose 7-phosphate 1-phosphotransferase (EC 2.7.1.11), encoded by ES1_01030 or ES1_17320 or ES1_26030. MetaNetX MNXR4174.
- alpha-D-Ribose 5-phosphate <-> D-ribulose 5-phosphate(2-) in the cytosol. Ribose-5-Phosphate Isomerase (EC 5.3.1.6), encoded by ES1_04370. MetaNetX MNXR104084.
- ATP + L-Ribulose -> ADP + H+ + L-Ribulose 5-phosphate in the cytosol. L-ribulokinase (L-ribulose) (EC 2.7.1.16), encoded by ES1_23440. MetaNetX MNXR5448.
- ATP + D-xylulose -> ADP + H+ + D-xylulose 5-phosphate(2-) in the cytosol. Xylulokinase (EC 2.7.1.17), encoded by ES1_17340. KEGG R01639; MetaNetX MNXR105255.

Genes: ES1_19480, ES1_01030, ES1_17320, ES1_26030, ES1_17370, ES1_23440, ES1_25660, ES1_04370, 717961.3.1828_41.peg, 717961.3.2026_43.peg, 717961.3.2027_44.peg, ES1_17340

Subsystem: Pentose phosphate pathway